One subsystem of SRR9220541.asm1 (Gibbons-Lab/2021_microbiome_course_data), a genome-scale metabolic model of an organism or community that the file does not name: 3 reactions and 5 genes.
The model file names no subsystems; reactions are grouped by the subsystem or pathway that their identifiers have in BiGG, VMH, KEGG or MetaCyc, so a group may be only a fragment of its pathway.

1. Dihydrofolate reductase (NAD+), EC 1.5.1.3
   7,8-Dihydrofolate + H+ + NADH => NAD+ + 5,6,7,8-Tetrahydrofolate  (cytosol)
   Genes: k141_280_47 or k141_327_63

2. Glycine cleavage complex, EC 2.1.2.10
   S Aminomethyldihydrolipoylprotein CH6NS2X + 5,6,7,8-Tetrahydrofolate => Dihydrolipolprotein H2S2X + 5,10-Methylenetetrahydrofolate + Ammonium  (cytosol)
   Genes: k141_184_21 or (k141_184_21 and k141_184_22)

3. FGFT_1
   N1-(5-Phospho-D-ribosyl)glycinamide + H2O + 5,10-Methenyltetrahydrofolate => N2-Formyl-N1-(5-phospho-D-ribosyl)glycinamide + 2 H+ + 5,6,7,8-Tetrahydrofolate  (cytosol)
   Genes: k141_167_43

Genes: k141_280_47, k141_327_63, k141_167_43, k141_184_21, k141_184_22

Subsystem: One carbon pool by folate